One subsystem of AGORA2 Acinetobacter johnsonii SH046, a genome-scale metabolic model of Acinetobacter johnsonii SH046, version 2.01: 5 reactions and 4 genes.

reaction | equation | compartment | EC | gene rule | PMID
Dimethylallyltranstransferase | Dimethylallyl diphosphate + Isopentenyl diphosphate -> Geranyl diphosphate + Diphosphate | cytosol | 2.5.1.1 | g.2448.peg.2902 and g.2448.peg.2902 and g.2448.peg.2902 and unknown gene | -
Geranyltranstransferase | Geranyl diphosphate + Isopentenyl diphosphate -> Farnesyl diphosphate + Diphosphate | cytosol | 2.5.1.10 | g.2448.peg.922 or (unknown gene and g.2448.peg.2902 and g.2448.peg.2902 and g.2448.peg.2902) or g.2448.peg.2902 | -
Farnesyltranstransferase | Farnesyl diphosphate + Isopentenyl diphosphate -> 2-trans,6-trans,10-trans-geranylgeranyl diphosphate(3-) + Diphosphate | cytosol | 2.5.1.29 | g.2448.peg.2902 or g.2448.peg.922 | -
Farnesyltranstransferase (Trans, Trans, Cis-Geranylgeranyl Diphosphate-Generating) | Farnesyl diphosphate + Isopentenyl diphosphate -> Diphosphate + trans,trans,cis-Geranylgeranyl diphosphate | cytosol | 2.5.1.- | g.2448.peg.1673 | -
(S)-2,3-epoxysqualene synthase | lanosterol -> (S)-2,3-epoxysqualene | cytosol | 5.4.99.7 | g.2448.peg.3071 | -

Subsystem: Cholesterol metabolism